Phosphatidylcholine Biosynthesis PC(20:4(5Z,8Z,11Z,14Z)/24:0) (SMP0070349, PW071365)

Organism: Mus musculus
Category: Metabolic
Propagated by homology from PW015606

Summary
Phosphatidylcholines (PC) are a class of phospholipids that incorporate a phosphocholine headgroup into a diacylglycerol backbone. They are the most abundant phospholipid in eukaryotic cell membranes and has both structural and signalling roles. In eukaryotes, there exist two phosphatidylcholine biosynthesis pathways: the Kennedy pathway and the methylation pathway. The Kennedy pathway begins with the direct phosphorylation of free choline into phosphocholine followed by conversion into CDP-choline and subsequently phosphatidylcholine. It is the major synthesis route in animals. The methylation pathway involves the 3 successive methylations of phosphatidylethanolamine to form phosphatidylcholine. The first reaction of the Kennedy pathway involves the cytosol-localized enzyme choline/ethanolamine kinase catalyzing the conversion of choline into phosphocholine. Second, choline-phosphate cytidylyltransferase, localized to the endoplasmic reticulum membrane, catalyzes the conversion of phosphocholine to CDP-choline. Last, choline/ethanolaminephosphotransferase catalyzes phosphatidylcholine biosynthesis from CDP-choline. It requires either magnesium or manganese ions as cofactors. A parallel Kennedy pathway forms phosphatidylethanolamine from ethanolamine - the only difference being a different enzyme, ethanolamine-phosphate cytidylyltransferase, catalyzing the second step. Phosphatidylethanolamine is also synthesized from phosphatidylserine in the mitochondrial membrane by phosphatidylserine decarboxylase. Phosphatidylethanolamine funnels into the methylation pathway in which phosphatidylethanolamine N-methyltransferase (PEMT) then catalyzes three sequential N-methylation steps to convert phosphatidylethanolamine to phosphatidylcholine. PEMT uses S-adenosyl-L-methionine as a methyl donor.

Steps
1. PS(20:4(5Z,8Z,11Z,14Z)/24:0) => PE(20:4(5Z,8Z,11Z,14Z)/24:0) + Carbon dioxide; enzyme: Phosphatidylserine decarboxylase proenzyme, mitochondrial (Pisd)
2. Transport: PE(20:4(5Z,8Z,11Z,14Z)/24:0) [Endoplasmic Reticulum Membrane] => PE(20:4(5Z,8Z,11Z,14Z)/24:0) [Mitochondrial membrane]
3. Transport: PE(20:4(5Z,8Z,11Z,14Z)/24:0) [Mitochondrial Inner Membrane] => PE(20:4(5Z,8Z,11Z,14Z)/24:0) [Mitochondrial membrane]
4. PE(20:4(5Z,8Z,11Z,14Z)/24:0) + S-Adenosylmethionine => S-Adenosylhomocysteine + PE-NMe(20:4(5Z,8Z,11Z,14Z)/24:0); enzyme: Phosphatidylethanolamine N-methyltransferase (Pemt)
5. PE-NMe(20:4(5Z,8Z,11Z,14Z)/24:0) + S-Adenosylmethionine => S-Adenosylhomocysteine + PE-NMe2(20:4(5Z,8Z,11Z,14Z)/24:0); enzyme: Phosphatidylethanolamine N-methyltransferase (Pemt); EC 2.1.1.71
6. PE-NMe2(20:4(5Z,8Z,11Z,14Z)/24:0) + S-Adenosylmethionine => S-Adenosylhomocysteine + PC(20:4(5Z,8Z,11Z,14Z)/24:0); enzyme: Phosphatidylethanolamine N-methyltransferase (Pemt); EC 2.1.1.71
7. Transport: PC(20:4(5Z,8Z,11Z,14Z)/24:0) [Endoplasmic Reticulum Membrane] => PC(20:4(5Z,8Z,11Z,14Z)/24:0) [Mitochondrial membrane]
8. Ethanolamine + Adenosine triphosphate => Adenosine diphosphate + Hydrogen Ion + O-Phosphoethanolamine; enzyme: Choline kinase alpha (Chka); EC 2.7.1.82
9. Cytidine triphosphate + O-Phosphoethanolamine => CDP-Ethanolamine + Pyrophosphate; enzyme: Ethanolamine-phosphate cytidylyltransferase (Pcyt2); EC 2.7.7.14
10. CDP-Ethanolamine + DG(20:4(5Z,8Z,11Z,14Z)/24:0/0:0) => Cytidine monophosphate + PE(20:4(5Z,8Z,11Z,14Z)/24:0); enzyme: Choline/ethanolaminephosphotransferase 1 (Cept1)
11. Choline + Adenosine triphosphate => Adenosine diphosphate + Phosphorylcholine; enzyme: Choline kinase alpha (Chka)
12. Cytidine triphosphate + Phosphorylcholine => CDP-Choline + Pyrophosphate; enzyme: Choline-phosphate cytidylyltransferase A (Pcyt1a); EC 2.7.7.15
13. CDP-Choline + DG(20:4(5Z,8Z,11Z,14Z)/24:0/0:0) => Cytidine monophosphate + PC(20:4(5Z,8Z,11Z,14Z)/24:0) + Hydrogen Ion; enzyme: Choline/ethanolaminephosphotransferase 1 (Cept1)

Proteins
Choline-phosphate cytidylyltransferase A (Pcyt1a, P49586); Ethanolamine-phosphate cytidylyltransferase (Pcyt2, Q922E4); Choline kinase alpha (Chka, O54804); Choline/ethanolaminephosphotransferase 1 (Cept1, Q8BGS7); Phosphatidylethanolamine N-methyltransferase (Pemt, Q61907); Phosphatidylserine decarboxylase proenzyme, mitochondrial (Pisd, Q8BSF4)

Metabolites
Adenosine diphosphate; Adenosine triphosphate; CDP-Choline; CDP-Ethanolamine; Carbon dioxide; Choline; Cytidine monophosphate; Cytidine triphosphate; DG(20:4(5Z,8Z,11Z,14Z)/24:0/0:0); Ethanolamine; Hydrogen Ion; O-Phosphoethanolamine; PC(20:4(5Z,8Z,11Z,14Z)/24:0); PE(20:4(5Z,8Z,11Z,14Z)/24:0); PE-NMe(20:4(5Z,8Z,11Z,14Z)/24:0); PE-NMe2(20:4(5Z,8Z,11Z,14Z)/24:0); PS(20:4(5Z,8Z,11Z,14Z)/24:0); Phosphorylcholine; Pyrophosphate; S-Adenosylhomocysteine; S-Adenosylmethionine